Model Exported from COBRA Toolbox (hongzhonglu/yeast_GEM_multi_omics_analysis): Arginine and proline metabolism
Organism: Saccharomyces cerevisiae S288C
21 reactions and 14 genes.

reaction | equation | compartment | EC | gene rule | PMID
adenosylmethionine decarboxylase | H+ + S-adenosyl-L-methionine -> CO2 + S-adenosylmethioninamine | cytoplasm | - | SPE2 | -
spermidine synthase | putrescine + S-adenosylmethioninamine -> 5'-S-methyl-5'-thioadenosine + H+ + spermidine | cytoplasm | - | SPE3 | -
deoxyhypusine synthase, cytosolic/mitochondrial | H2O + spermidine + ubiquinone-6 -> 4-aminobutanal + trimethylenediamine + ubiquinol-6 | cytoplasm | - | DYS1 | -
spermine synthase | S-adenosylmethioninamine + spermidine -> 5'-S-methyl-5'-thioadenosine + H+ + spermine | cytoplasm | - | SPE4 | -
poylamine oxidase | H2O + oxygen + spermine -> 3-aminopropanal + hydrogen peroxide + spermidine | cytoplasm | - | FMS1 | -
spermidine acetyltransferase | acetyl-CoA + spermidine -> CoA + H+ + N(1)-acetylspermidine | cytoplasm | - | - | -
diamine transaminase | acetyl-CoA + spermine -> CoA + H+ + N(1)-acetylspermine | cytoplasm | - | PAA1 | -
amidase | 4-guanidinobutanamide + H2O -> 4-guanidinobutanoic acid + ammonium | cytoplasm | - | AMD2 or HER2 | -
L-erythro-4-hydroxyglutamate:2-oxoglutarate aminotransferase | 2-oxoglutarate + erythro-4-hydroxy-L-glutamic acid -> 4-hydroxy-2-oxoglutarate + L-glutamate | cytoplasm | - | AAT2 | -
glutamate 5-kinase | ATP + L-glutamate -> ADP + L-gamma-glutamyl phosphate | cytoplasm | - | PRO1 | -
glutamate-5-semialdehyde dehydrogenase | H+ + L-gamma-glutamyl phosphate + NADPH -> L-glutamic 5-semialdehyde + NADP(+) + phosphate | cytoplasm | - | PRO2 | -
L-glutamate 5-semialdehyde dehydratase | L-glutamic 5-semialdehyde <-> 1-pyrroline-5-carboxylate + H+ + H2O | cytoplasm | - | - | -
pyrroline-5-carboxylate reductase | 1-pyrroline-5-carboxylate + 2 H+ + NADPH -> L-proline + NADP(+) | cytoplasm | - | PRO3 | -
L-erythro-4-hydroxyglutamate:2-oxoglutarate aminotransferase | 2-oxoglutarate + erythro-4-hydroxy-L-glutamic acid -> 4-hydroxy-2-oxoglutarate + L-glutamate | cytoplasm | - | AAT2 | -
ornithine decarboxylase | H+ + ornithine -> CO2 + putrescine | cytoplasm | - | SPE1 | -
proline oxidase (NAD) | FAD + L-proline -> 1-pyrroline-5-carboxylate + FADH2 | cytoplasm | - | PUT1 | -
L-1-pyrroline-3-hydroxy-5-carboxylate spontaneous conversion to L-4-hydroxyglutamate semialdehyde | 1-pyrroline-3-hydroxy-5-carboxylic acid + H+ + H2O -> L-4-hydroxyglutamic semialdehyde | cytoplasm | - | - | -
R07420 | N-phosphocreatine -> phosphate + creatinine | cytoplasm | - | - | -
ATP:L-arginine Nomega-phosphotransferase | ADP + H+ + N(omega)-phospho-L-arginine <-> ATP + L-arginine | cytoplasm | - | - | -
L-hydroxyproline reductase (NADP) | 1-pyrroline-3-hydroxy-5-carboxylic acid + 2 H+ + NADPH -> NADP(+) + trans-4-hydroxy-L-proline | cytoplasm | - | PRO3 | -
trans-4-hydroxy-L-proline dehydrogenase | NAD + trans-4-hydroxy-L-proline <-> 1-pyrroline-3-hydroxy-5-carboxylic acid + 2 H+ + NADH | cytoplasm | - | PRO3 | -